GCA_000012845.1 (dienerlab/2026_strain_course): dTDP-D-desosamine biosynthesis
Organism: an organism or community that the file does not name
6 reactions and 6 genes.

reaction | equation | compartment | EC | gene rule | PMID
dTTP:alpha-D-glucose-1-phosphate thymidylyltransferase | Glucose-1-phosphate + TTP <=> PPi + dTDPglucose | cytosol | 2.7.7.24 | CP000140_1_648 | -
dTDPglucose 4,6-hydro-lyase | dTDPglucose => H2O + dTDP-4-oxo-6-deoxy-D-glucose | cytosol | 4.2.1.46 | CP000140_1_1862 or CP000140_1_3655 | -
dTDP-4-acetamido-4,6-dideoxy-D-glucose:2-oxoglutarate aminotransferase | H+ + 2-Oxoglutarate + CoA + dTDP-4-acetamido-4,6-dideoxy-D-glucose <=> L-Glutamate + Acetyl-CoA + dTDP-4-oxo-6-deoxy-D-glucose | cytosol | 2.6.1.33 | CP000140_1_2806 | -
dTDP-4-amino-4,6-dideoxy-D-glucose:2-oxoglutarate aminotransferase | 2-Oxoglutarate + dTDP-4-amino-4,6-dideoxy-D-glucose <=> L-Glutamate + dTDP-4-oxo-6-deoxy-D-glucose | cytosol | 2.6.1.33 | CP000140_1_2806 | -
dTDP-4-amino-4,6-dideoxy-D-galactose:2-oxoglutarate aminotransferase | 2-Oxoglutarate + dTDP-4-amino-4,6-dideoxy-D-galactose <=> L-Glutamate + dTDP-4-oxo-6-deoxy-D-glucose | cytosol | 2.6.1.33 | CP000140_1_2806 | -
dTDP-3-amino-3,4,6-trideoxy-D-glucose:2-oxoglutarate aminotransferase | L-Glutamate + dTDP-3-oxo-4,6-dideoxy-D-glucose <=> 2-Oxoglutarate + dTDP-3-amino-3,4,6-trideoxy-D-glucose | cytosol | 2.6.1.106 | CP000140_1_2812 or CP000140_1_3659 | -